AGORA2 Staphylococcus aureus subsp aureus 21232: Tryptophan metabolism
Organism: Staphylococcus aureus subsp aureus 21232
9 reactions and 14 genes.

1. Acetyl Coenzyme A C-Acetyltransferase (ACACT1r), EC 2.3.1.9
   2 Acetyl-CoA <=> Acetoacetyl-CoA + Coenzyme A  (cytosol)
   Genes: (SA21232_RS11180 or SA21232_RS15580 or SA21232_RS04905) or (SA21232_RS11180 or SA21232_RS04905)
   Rhea 21039; KEGG R00238; MetaNetX MNXR95194

2. anthranilate synthase (ANS), EC 4.1.3.27
   chorismate + L-glutamine => anthranilate + L-glutamate + proton + Pyruvate  (cytosol)
   Genes: 904737.3.1505_2.peg or 904737.3.1506_1.peg
   MetaNetX MNXR32743

3. anthranilate phosphoribosyltransferase (ANPRT), EC 2.4.2.18
   anthranilate + 5-Phospho-alpha-D-ribose 1-diphosphate => Diphosphate + N-(5-Phospho-D-ribosyl)anthranilate  (cytosol)
   Genes: 904737.3.1504_5.peg
   MetaNetX MNXR68365

4. phosphoribosylanthranilate isomerase (PRAI), EC 5.3.1.24
   N-(5-Phospho-D-ribosyl)anthranilate <=> 1-(2-Carboxyphenylamino)-1-deoxy-D-ribulose 5-phosphate  (cytosol)
   Genes: 904737.3.1502_6.peg
   MetaNetX MNXR4422

5. indole-3-glycerol-phosphate synthase (IGPS), EC 4.1.1.48
   1-(2-Carboxyphenylamino)-1-deoxy-D-ribulose 5-phosphate + proton => C-(3-Indolyl)-glycerol 3-phosphate + Carbon dioxide + Water  (cytosol)
   Genes: 904737.3.1503_9.peg
   MetaNetX MNXR3091

6. tryptophan synthase (indoleglycerol phosphate) (TRPS1), EC 4.2.1.20
   C-(3-Indolyl)-glycerol 3-phosphate + L-serine => Glyceraldehyde 3-phosphate + Water + L-tryptophan  (cytosol)
   Genes: 904737.3.1500_10.peg or 904737.3.1501_11.peg
   MetaNetX MNXR7565

7. (1S,2R)-1-C-(indol-3-yl)glycerol 3-phosphate (TRPS3r), EC 4.2.1.20
   C-(3-Indolyl)-glycerol 3-phosphate <=> Glyceraldehyde 3-phosphate + Indole  (cytosol)
   Genes: SA21232_RS11595 and SA21232_RS11590
   MetaNetX MNXR9546

8. tryptophan synthase (indole) (TRPS2), EC 4.2.1.122, 4.2.1.20
   Indole + L-serine => Water + L-tryptophan  (cytosol)
   Genes: SA21232_RS11590 and SA21232_RS11595

9. anthranilate synthase 2 (ANS2), EC 4.1.3.27
   chorismate + Ammonium => anthranilate + Water + proton + Pyruvate  (cytosol)
   Genes: SA21232_RS11615 and SA21232_RS11620
   MetaNetX MNXR81688